Calvin-Benson cycle in Paramagnetospirillum magneticum
Subsystem of Magnetospirillum magneticum AMB-1 SEED model (ModelSEED/ProjectNotebooks), a genome-scale metabolic model of Paramagnetospirillum magneticum. It holds 3 reactions and 3 genes.

1. ATP:D-ribulose-5-phosphate 1-phosphotransferase (rxn01111), EC 2.7.1.19
   ATP + D-Ribulose5-phosphate <=> ADP + D-Ribulose 1,5-bisphosphate  (cytosol)
   Genes: peg.2390

2. D-Ribulose 1,5-bisphosphate carboxy-lyase (dimerizing) (rxn00018), EC 4.1.1.39
   H2O + CO2 + D-Ribulose 1,5-bisphosphate <=> 2 H+ + 2 3-Phosphoglycerate  (cytosol)
   Genes: peg.2391

3. Sedoheptulose 1,7-bisphosphate D-glyceraldehyde-3-phosphate-lyase (rxn01334), EC 4.1.2.13
   Sedoheptulose 1,7-bisphosphate <=> Glycerone-phosphate + D-Erythrose4-phosphate  (cytosol)
   Genes: peg.1231

Genes: peg.2390, peg.2391, peg.1231